Cysteine Metabolism in Mycobacterium avium subsp paratuberculosis K 10
Subsystem of EMBL GEMs Mycobacterium avium subsp paratuberculosis K 10, a genome-scale metabolic model of Mycobacterium avium subsp paratuberculosis K 10. It holds 8 reactions and 16 genes.
The model file names no subsystems; reactions are grouped by the subsystem or pathway that their identifiers have in BiGG, VMH, KEGG or MetaCyc, so a group may be only a fragment of its pathway.

1. Alanyl aminopeptidase (cys-gly) (AMPTASECG), EC 3.4.13.18
   Cys-Gly + H2O => L-Cysteine + Glycine  (cytosol)
   Genes: WP_003878154.1 or WP_010949547.1

2. Sulfate adenyltransferase (SADT2), EC 2.7.7.4
   ATP + GTP + H2O + Sulfate => Adenosine 5'-phosphosulfate + GDP + Phosphate + Diphosphate  (cytosol)
   Genes: WP_003873538.1 or (WP_003877277.1 and WP_010949617.1)

3. Adenylyl-sulfate kinase (ADSK), EC 2.7.1.25
   Adenosine 5'-phosphosulfate + ATP => ADP + H+ + 3'-Phosphoadenylyl sulfate  (cytosol)
   Genes: WP_003875476.1 or WP_003877519.1 or (WP_003877277.1 and WP_010949617.1)

4. Phosphoadenylyl-sulfate reductase (thioredoxin) (PAPSR), EC 1.8.4.8
   3'-Phosphoadenylyl sulfate + Reduced thioredoxin => 2 H+ + Adenosine 3',5'-bisphosphate + Sulfite + Oxidized thioredoxin  (cytosol)
   Genes: WP_003874359.1 or WP_003875922.1 or WP_003877663.1

5. 3',5'-bisphosphate nucleotidase (BPNT), EC 3.1.3.7
   H2O + Adenosine 3',5'-bisphosphate => AMP + Phosphate  (cytosol)
   Genes: WP_003872428.1 or WP_023877517.1

6. Sulfite reductase  NADPH2 (SULR), EC 1.8.1.2
   5 H+ + 3 NADPH + Sulfite => 3 H2O + Hydrogen sulfide + 3 NADP+  (cytosol)

7. Cysteine synthase (CYSS), EC 2.5.1.65
   O-Acetyl-L-serine + Hydrogen sulfide => Acetate + L-Cysteine + H+  (cytosol)
   Genes: WP_003872497.1 or WP_085978851.1

8. Serine O-acetyltransferase (SERAT), EC 2.3.1.30
   Acetyl-CoA + L-Serine <=> O-Acetyl-L-serine + CoA  (cytosol)
   Genes: WP_003876084.1 or WP_003878311.1

Genes: WP_003875476.1, WP_003877519.1, WP_003877277.1, WP_010949617.1, WP_003878154.1, WP_010949547.1, WP_003872428.1, WP_023877517.1, WP_003872497.1, WP_085978851.1, WP_003874359.1, WP_003875922.1, WP_003877663.1, WP_003873538.1, WP_003876084.1, WP_003878311.1